AGORA2 Klebsiella pneumoniae VAKPC280, a genome-scale metabolic model of Klebsiella pneumoniae VAKPC280: subsystems with one or two reactions
Reactions are grouped by the subsystem they have in other AGORA2 strains.

Biosynthesis of 12-, 14- and 16-membered macrolides
1. 10-deoxymethymycin,reduced ferredoxin:oxygen oxidoreductase (methymycin-forming) (10DMMCNFDOR)
   10-Deoxymethymycin + proton + Nicotinamide adenine dinucleotide phosphate - reduced + O2 → Water + Methymycin + Nicotinamide adenine dinucleotide phosphate  (cytoplasm)
   Genes: WP_004151384.1
2. 10-deoxymethymycin,reduced ferredoxin:oxygen oxidoreductase (neomethymycin-forming) (DOMFDOR)
   10-Deoxymethymycin + proton + Nicotinamide adenine dinucleotide phosphate - reduced + O2 → Water + Nicotinamide adenine dinucleotide phosphate + Neomethymycin  (cytoplasm)
   Genes: WP_004151384.1

Polycyclic aromatic hydrocarbon degradation
1. Salicylate hydroxylase (EC 1.14.13.1) (1H2NPTH)
   1-Hydroxy-2-naphthoate + 2 proton + Nicotinamide adenine dinucleotide - reduced + O2 → 1,2-Naphthalenediol + Carbon dioxide + Water + Nicotinamide adenine dinucleotide  (cytoplasm)
   Genes: HK41_RS22340
2. salicylate,NADH:oxygen oxidoreductase (1-hydroxylating, decarboxylating) (SALCACD), EC 1.14.13.1
   proton + Nicotinamide adenine dinucleotide - reduced + O2 + Salicylic acid, o-Hydroxybenzoic acid → Catechol + Carbon dioxide + Water + Nicotinamide adenine dinucleotide  (cytoplasm)
   Genes: HK41_RS22340

Toluene degradation
1. (3S)-3-Hydroxyacyl-CoA:NAD+ oxidoreductase (3HACOAOR)
   (Hydroxymethylphenyl)succinyl-CoA + Nicotinamide adenine dinucleotide ⇌ Benzoylsuccinyl-CoA + proton + Nicotinamide adenine dinucleotide - reduced  (cytoplasm)
   Genes: HK41_RS00180 or WP_071526697.1 or HK41_RS11045 or HK41_RS12010
2. 4-Carboxymethyl-4-methylbut-2-en-1,4-olide methylmutase (CMMBMM)
   4-Methylmuconolactone ⇌ 3-Methylmuconolactone  (cytoplasm)
   Genes: WP_004151322.1

Carbon fixation pathways in prokaryotes
1. 3-Hydroxypropionyl-CoA hydro-lyase (3HPCOAHL)
   3-hydroxypropanoyl-CoA(4-) ⇌ Water + acryloyl-CoA(4-)  (cytoplasm)
   Genes: HK41_RS00180 or HK41_RS12010 or HK41_RS08110 or WP_002911425.1

alpha-Linolenic acid metabolism
1. 8-[(1R,2R)-3-oxo-2-{(Z)-pent-2-enyl}cyclopentyl]octanoate:NADP+ 4-oxidoreductase (3OPCPOOR)
   8-[(1R,2R)-3-Oxo-2-{(Z)-pent-2-enyl}cyclopentyl]octanoate + Nicotinamide adenine dinucleotide phosphate ⇌ 9(S),13(S)-12-Oxo-PDA + proton + Nicotinamide adenine dinucleotide phosphate - reduced  (cytoplasm)
   Genes: WP_002902287.1

Tropane, piperidine and pyridine alkaloid biosynthesis
1. 2-Aminoadipate 6-semialdehyde (AADSACYCL), EC 1.2.1.31, 1.4.1.18
   L-allysine → Water + proton + 1-piperideine-6-carboxylate  (cytoplasm)
   Genes: HK41_RS23575

Glycine, serine and threonine metabolism
1. 2-Aminobut-2-enoate aminohydrolase (spontaneous) (ABAH)
   2-Aminobut-2-enoate + Water ⇌ 2-Oxobutanoate + Ammonium  (cytoplasm)
   Genes: HK41_RS07840

Phosphonate and phosphinate metabolism
1. 2 aminoethylphosphonate pyruvate transaminase (AEPPT), EC 2.6.1.37
   (2-Aminoethyl)phosphonate + Pyruvate → L-alanine + Phosphonoacetaldehyde  (cytoplasm)
   Genes: HK41_RS18780

Ether lipid metabolism
1. Acyl-CoA:1-O-alk-1-enyl-glycero-3-phosphocholine 2-O-acyltransferase (AGPCAT)
   Acyl coenzyme A + 1-Alkenylglycerophosphocholine ⇌ Choline plasmalogen + Coenzyme A + proton  (cytoplasm)
   Genes: WP_002922462.1

Stilbene, coumarine and lignin synthesis
1. Beta-D-Glucosyl-2-Coumarinate Glucohydrolase (BDG2HCGHD), EC 3.2.1.21
   cis-beta-D-Glucosyl-2-hydroxycinnamate + Water → cis-2-coumarate + D-glucose + proton  (cytoplasm)
   Genes: HK41_RS17005

Atrazine degradation
1. biuret amidohydrolase (BUAMDH)
   Biuret + Water ⇌ Allophanate + Ammonium  (cytoplasm)
   Genes: WP_002919144.1 or HK41_RS08485
2. Biuret amidohydrolase (BURTADH)
   Biuret + Water + proton ⇌ Carbon dioxide + Ammonium + Urea  (cytoplasm)
   Genes: HK41_RS08485 or WP_002919144.1

Transport, extracellular
1. Benzamide diffusion extracellular to periplasm (BZAMtex)
   Benzamide [extracellular] ⇌ Benzamide [periplasm]

C5-branched dibasic acid metabolism
1. (3S)-citryl-CoA oxaloacetate-lyase (acetyl-CoA-forming) (CCOAOAAL)
   (3S)-Citryl-CoA ⇌ Acetyl-CoA + proton + Oxaloacetate  (cytoplasm)
   Genes: HK41_RS20450 or WP_002900669.1

Oxidative phosphorylation
1. Cytochrome c peroxidase (CCP), EC 1.11.1.5
   2 Ferrocytochrome C + Hydrogen peroxide + 2 proton → 2 Ferricytochrome c + 2 Water  (cytoplasm)
   Genes: WP_002904972.1
2. Inorganic Diphosphatase (PPA), EC 3.6.1.1
   Water + Diphosphate → proton + 2 hydrogenphosphate  (cytoplasm)
   Genes: HK41_RS19810 or WP_002886766.1 or WP_002916848.1

Cyanoamino acid metabolism
1. Cyanoglycoside glucohydrolase (CGGH)
   Cyanoglucoside + Water ⇌ Cyanohydrin + D-glucose  (cytoplasm)
   Genes: HK41_RS17005
2. (Z)-phenylacetaldehyde-oxime hydro-lyase (PACALDOHL)
   (Z)-Phenylacetaldehyde oxime ⇌ Benzyl cyanide + Water  (cytoplasm)
   Genes: HK41_RS09085 or WP_002910887.1 or WP_002884943.1 or HK41_RS01630

Biosynthesis of siderophore group nonribosomal peptides
1. isochorismatase (ICHORT), EC 3.3.2.1
   Water + Isochorismate → 2,3-Dihydro-2,3-dihydroxybenzoate + Pyruvate  (cytoplasm)
   Genes: HK41_RS25840 or HK41_RS04485 or WP_002893884.1 or WP_002890202.1
2. 2,3-dihydro-2,3-dihydroxybenzoate dehydrogenase (DHBD), EC 1.3.1.28
   2,3-Dihydro-2,3-dihydroxybenzoate + Nicotinamide adenine dinucleotide ⇌ 2,3-Dihydroxybenzoate + proton + Nicotinamide adenine dinucleotide - reduced  (cytoplasm)
   Genes: HK41_RS25845

Nicotine degradation
1. 2,6-dihydroxypseudooxynicotine hydrolase (DHPONHL)
   2,6-Dihydroxypseudooxynicotine + Water ⇌ 2,6-Dihydroxypyridine + 4-Methylaminobutyrate + proton  (cytoplasm)
   Genes: HK41_RS18075
2. 2,3-Dimethylmalate pyruvate-lyase (DMMPL)
   2,3-Dimethylmalate ⇌ Propionate + Pyruvate  (cytoplasm)
   Genes: WP_002913098.1

Diterpenoid biosynthesis
1. (Gibberellin-9),2-oxoglutarate:oxygen oxidoreductase (3beta-hydroxylating) (G92OGLUOR)
   2-Oxoglutarate + Gibberellin A9 + O2 ⇌ Carbon dioxide + Gibberellin A4 + Succinate  (cytoplasm)
   Genes: WP_002890197.1
2. (Gibberellin-20),2-oxoglutarate:oxygen oxidoreductase (3beta-hydroxylating) (GOGOR)
   2-Oxoglutarate + Gibberellin 20 + O2 → Carbon dioxide + Gibberellin 1 + Succinate  (cytoplasm)
   Genes: WP_002890197.1

Heparan sulfate degradation
1. B-galactosidase (Lactulose) (GALASE_LACTL)
   Water + Lactulose → D-Fructose + D-Galactose  (cytoplasm)
   Genes: 1284828.3.2540_12.peg or 1284828.3.4172_16.peg

tRNA Charging
1. glutamyl-tRNA reductase (GLUTRR), EC 1.2.1.70
   L-Glutamyl-tRNA(Glu) + proton + Nicotinamide adenine dinucleotide phosphate - reduced → L-Glutamate 1-semialdehyde + Nicotinamide adenine dinucleotide phosphate + tRNA (Glu)  (cytoplasm)
   Genes: HK41_RS19400 or WP_002910404.1
2. Glutamyl-tRNA synthetase (GLUTRS), EC 6.1.1.17
   ATP + L-glutamate + tRNA (Glu) → AMP + L-Glutamyl-tRNA(Glu) + Diphosphate  (cytoplasm)
   Genes: HK41_RS00040

Inorganic ion metabolism
1. Hg:NADP+ oxidoreductase (HGOR)
   Mercury + Nicotinamide adenine dinucleotide phosphate ⇌ proton + Hg2+ + Nicotinamide adenine dinucleotide phosphate - reduced  (cytoplasm)
   Genes: HK41_RS17955

Xylene degradation
1. 2-Hydroxy-6-oxo-7-methylocta-2,4-dienoate acylhydrolase (HMODAH)
   2-Hydroxy-6-oxo-7-methylocta-2,4-dienoate + Water ⇌ proton + Isobutyrate, 2-Methylpropanoate + 2-Oxopent-4-enoate  (cytoplasm)
   Genes: HK41_RS18075
2. 2-hydroxymuconic semi-aldehyde (m-xylene) (HMSALD)
   Acetate + proton + 2-Oxopent-4-enoate ⇌ 2-Hydroxy-6-oxo-hept-2,4-dienoate + Water  (cytoplasm)
   Genes: HK41_RS18075

Glycosphingolipid metabolism
1. Beta-Galactosidase (HMR_0819), EC 3.2.1.23
   gibberellin A1(1-) + Water → GA2 + D-Galactose  (cytoplasm)
   Genes: WP_002892001.1 or HK41_RS05060 or HK41_RS13185

Arachidonic acid metabolism
1. Glutathione Peroxidase (HMR_0960), EC 1.11.1.9
   5(S)-HPETE(1-) + 2 Reduced glutathione → 5(S)-HETE + Oxidized glutathione + Water  (cytoplasm)
   Genes: WP_002901230.1 or HK41_RS10890 or WP_002909084.1

Histone phosphorylation
1. [Protein]-L-serine epimerase (LSERE)
   Protein serine ⇌ [Protein]-D-serine  (cytoplasm)
   Genes: HK41_RS06710 or WP_002883026.1
2. ATP:protein-L-histidine N(pi)-phosphotransferase (PHPT)
   ATP + Protein histidine → ADP + proton + Protein N-pros-phosphohistidine  (cytoplasm)
   Genes: WP_002913195.1 or HK41_RS09170 or HK41_RS00365

Limonene and pinene degradation
1. cis-2-Methyl-5-isopropylhexa-2,5-dienal dehydrogenase (MIPHDDH)
   cis-2-Methyl-5-isopropylhexa-2,5-dienal + Water + Nicotinamide adenine dinucleotide ⇌ cis-2-Methyl-5-isopropylhexa-2,5-dienoic acid + 2 proton + Nicotinamide adenine dinucleotide - reduced  (cytoplasm)
   Genes: HK41_RS17435 or WP_004884666.1 or WP_002913227.1 or WP_002920570.1 or HK41_RS21400
2. trans-2-Methyl-5-isopropylhexa-2,5-dienal dehydrogenase (TMIPHDH)
   Water + Nicotinamide adenine dinucleotide + trans-2-Methyl-5-isopropylhexa-2,5-dienal ⇌ 2 proton + Nicotinamide adenine dinucleotide - reduced + trans-2-Methyl-5-isopropylhexa-2,5-dienoic acid  (cytoplasm)
   Genes: HK41_RS17435 or WP_004884666.1 or WP_002920570.1 or WP_002913227.1 or HK41_RS21400

Primary amine metabolism
1. N-Methyl-2-oxoglutaramate methylamidohydrolase (MOGMAH)
   Water + N-Methyl-2-oxoglutaramate ⇌ 2-Oxoglutarate + methylammonium  (cytoplasm)
   Genes: WP_004151874.1

D-Arginine and D-ornithine metabolism
1. Ornithine racemase (ORNR)
   Ornithine ⇌ D-ornithinium(1+)  (cytoplasm)
   Genes: HK41_RS00180 or HK41_RS12010

Oxalate metabolism
1. Oxalate:CoA ligase (AMP-forming) (OXACOAL), EC 6.2.1.8
   ATP + Coenzyme A + proton + oxalate(2-) ⇌ AMP + oxalyl-CoA + Diphosphate  (cytoplasm)
   Genes: HK41_RS18045

Aminophosphonate metabolism
1. phosphonoacetaldehyde hydrolase (PACTH), EC 3.11.1.1
   Water + Phosphonoacetaldehyde → Acetaldehyde + hydrogenphosphate  (cytoplasm)
   Genes: WP_002923203.1 or HK41_RS18785

CoA catabolism
1. (R)-Pantetheine Amidohydrolase (PNTEH), EC 3.5.1.92
   Water + pantetheine → cysteaminium + (R)-Pantothenate  (cytoplasm)
   Genes: HK41_RS10005 or WP_002903056.1 or WP_002901538.1 or HK41_RS16505
2. ATP:Pantothenate 4-Phosphotransferase (r0679), EC 2.7.1.33
   N-[(R)-pantothenoyl]-L-cysteinate + ATP ⇌ N-((R)-4-Phosphopantothenoyl)-L-cysteine + ADP + proton  (cytoplasm)
   Genes: HK41_RS14960

Lipoate metabolism
1. RE1944 (RE1944C), EC 2.3.1.65
   ATP + Lipoate ⇌ lipoyl-AMP(1-) + Diphosphate  (cytoplasm)
   Genes: HK41_RS24610 or HK41_RS15875 or HK41_RS15880

Phosphatidylinositol phosphate metabolism
1. RE3270C
   Water + 1-phosphatidyl-1D-myo-inositol 3-phosphate(3-) ⇌ 1-phosphatidyl-1D-myo-inositol(1-) + hydrogenphosphate  (cytoplasm)
   Genes: WP_004140335.1

Carbon fixation in photosynthetic organisms
1. Sedoheptulose 1,7-bisphosphate 1-phosphohydrolase (S17BPH)
   Water + Sedoheptulose 1,7-bisphosphate → hydrogenphosphate + Sedoheptulose 7-phosphate  (cytoplasm)
   Genes: HK41_RS06210

Isoquinoline alkaloid biosynthesis
1. S-Adenosyl-L-methionine:unsaturated-phospholipid methyltransferase (SALMMT)
   S-Adenosyl-L-methionine + Phospholipid olefinic fatty acid ⇌ S-Adenosyl-L-homocysteine + proton + Phospholipid methylene fatty acid  (cytoplasm)
   Genes: HK41_RS11950

Bile acid synthesis
1. Alcohol Dehydrogenase Bile Acid Biosynthesis (r0739)
   Nicotinamide adenine dinucleotide + 5beta-cholestane-3alpha,7alpha,26-triol ⇌ proton + Nicotinamide adenine dinucleotide - reduced + 3alpha,7alpha-dihydroxy-5beta-cholestan-26-al  (cytoplasm)
   Genes: WP_002904422.1 or WP_004151164.1 or HK41_RS19925 or WP_004151427.1 or HK41_RS10730 or WP_002901258.1 or WP_004151585.1 or HK41_RS24060 or HK41_RS07165 or WP_002901714.1 or WP_002886990.1 or HK41_RS0126795 or HK41_RS13320